Fatty acid synthesis in Odoribacter splanchnicus
Subsystem of Odoribacter_splanchnicus_1651_6_DSM_20712 (TobyL98/RP2_gutFBA), a genome-scale metabolic model of Odoribacter splanchnicus. It holds 106 reactions and 12 genes.

reaction | equation | compartment | EC | gene rule | PMID
2-methylpropionyl-ACPmalonyl-[acyl-carrier-protein] C-acyltransferase (decarboxylating) | H+ + Malonyl-[acyl-carrier protein] + 2-methylpropionyl-ACP,isobutyryl-ACP → acyl carrier protein + 4-methyl-3-oxo-pentanoyl-ACP + CO2 | cytosol | - | (709991.5.peg.2690 or 709991.5.peg.3197 or 709991.5.peg.1014 or 709991.5.peg.928) and 709991.5.peg.3162 | -
4-methyl-3-oxo-pentanoyl-ACPNADP+ oxidoreductase | H+ + NADPH + 4-methyl-3-oxo-pentanoyl-ACP ⇌ NADP+ + 4-methyl-3-hydroxy-pentanoyl-ACP | cytosol | - | 709991.5.peg.3193 or 709991.5.peg.732 or 709991.5.peg.690 or 709991.5.peg.1011 | -
4-methyl-3-hydroxy-pentanoyl-ACP hydro-lyase | 4-methyl-3-hydroxy-pentanoyl-ACP → H2O + 4-methyl-trans-pent-2-enoyl-ACP | cytosol | - | 709991.5.peg.2029 | -
4-methyl-trans-pent-2-enoyl-ACPNAD+ oxidoreductase (A-specific) | H+ + NADH + 4-methyl-trans-pent-2-enoyl-ACP → NAD+ + 4-methyl-pentanoyl-ACP | cytosol | - | 709991.5.peg.787 | -
4-methyl-pentanoyl-ACPmalonyl-[acyl-carrier-protein] C-acyltransferase (decarboxylating) | H+ + Malonyl-[acyl-carrier protein] + 4-methyl-pentanoyl-ACP → acyl carrier protein + 6-methyl-3-oxo-heptanoyl-ACP + CO2 | cytosol | - | (709991.5.peg.2690 or 709991.5.peg.3197 or 709991.5.peg.1014 or 709991.5.peg.928) and 709991.5.peg.3162 | -
6-methyl-3-oxo-heptanoyl-ACPNADP+ oxidoreductase | H+ + NADPH + 6-methyl-3-oxo-heptanoyl-ACP ⇌ NADP+ + 6-methyl-3-hydroxy-heptanoyl-ACP | cytosol | - | 709991.5.peg.3193 or 709991.5.peg.732 or 709991.5.peg.690 or 709991.5.peg.1011 | -
6-methyl-3-hydroxy-heptanoyl-ACP hydro-lyase | 6-methyl-3-hydroxy-heptanoyl-ACP → H2O + 6-methyl-trans-hept-2-enoyl-ACP | cytosol | - | 709991.5.peg.2029 | -
6-methyl-trans-hept-2-enoyl-ACPNAD+ oxidoreductase (A-specific) | H+ + NADH + 6-methyl-trans-hept-2-enoyl-ACP → NAD+ + 6-methyl-heptanoyl-ACP | cytosol | - | 709991.5.peg.787 | -
6-methyl-heptanoyl-ACPmalonyl-[acyl-carrier-protein] C-acyltransferase (decarboxylating) | H+ + Malonyl-[acyl-carrier protein] + 6-methyl-heptanoyl-ACP → acyl carrier protein + 8-methyl-3-oxo-nonanoyl-ACP + CO2 | cytosol | - | (709991.5.peg.2690 or 709991.5.peg.3197 or 709991.5.peg.1014 or 709991.5.peg.928) and 709991.5.peg.3162 | -
8-methyl-3-oxo-nonanoyl-ACPNADP+ oxidoreductase | H+ + NADPH + 8-methyl-3-oxo-nonanoyl-ACP ⇌ NADP+ + 8-methyl-3-hydroxy-nonanoyl-ACP | cytosol | - | 709991.5.peg.3193 or 709991.5.peg.732 or 709991.5.peg.690 or 709991.5.peg.1011 | -
8-methyl-3-hydroxy-nonanoyl-ACP hydro-lyase | 8-methyl-3-hydroxy-nonanoyl-ACP → H2O + 8-methyl-trans-non-2-enoyl-ACP | cytosol | - | 709991.5.peg.2029 | -
8-methyl-trans-non-2-enoyl-ACPNAD+ oxidoreductase (A-specific) | H+ + NADH + 8-methyl-trans-non-2-enoyl-ACP → NAD+ + 8-methyl-nonanoyl-ACP | cytosol | - | 709991.5.peg.787 | -
8-methyl-nonanoyl-ACPmalonyl-[acyl-carrier-protein] C-acyltransferase (decarboxylating) | H+ + Malonyl-[acyl-carrier protein] + 8-methyl-nonanoyl-ACP → acyl carrier protein + 10-methyl-3-oxo-undecanoyl-ACP + CO2 | cytosol | - | (709991.5.peg.2690 or 709991.5.peg.3197 or 709991.5.peg.1014 or 709991.5.peg.928) and 709991.5.peg.3162 | -
10-methyl-3-oxo-undecanoyl-ACPNADP+ oxidoreductase | H+ + NADPH + 10-methyl-3-oxo-undecanoyl-ACP ⇌ NADP+ + 10-methyl-3-hydroxy-undecanoyl-ACP | cytosol | - | 709991.5.peg.3193 or 709991.5.peg.732 or 709991.5.peg.690 or 709991.5.peg.1011 | -
10-methyl-3-hydroxy-undecanoyl-ACP hydro-lyase | 10-methyl-3-hydroxy-undecanoyl-ACP → H2O + 10-methyl-trans-undec-2-enoyl-ACP | cytosol | - | 709991.5.peg.2029 | -
10-methyl-trans-undec-2-enoyl-ACPNAD+ oxidoreductase (A-specific) | H+ + NADH + 10-methyl-trans-undec-2-enoyl-ACP → NAD+ + 10-methyl-undecanoyl-ACP | cytosol | - | 709991.5.peg.787 | -
10-methyl-undecanoyl-ACPmalonyl-[acyl-carrier-protein] C-acyltransferase (decarboxylating) | H+ + Malonyl-[acyl-carrier protein] + 10-methyl-undecanoyl-ACP → acyl carrier protein + 12-methyl-3-oxo-tridecanoyl-ACP + CO2 | cytosol | - | (709991.5.peg.2690 or 709991.5.peg.3197 or 709991.5.peg.1014 or 709991.5.peg.928) and 709991.5.peg.3162 | -
12-methyl-3-oxo-tridecanoyl-ACPNADP+ oxidoreductase | H+ + NADPH + 12-methyl-3-oxo-tridecanoyl-ACP ⇌ NADP+ + 12-methyl-3-hydroxy-tridecanoyl-ACP | cytosol | - | 709991.5.peg.3193 or 709991.5.peg.732 or 709991.5.peg.690 or 709991.5.peg.1011 | -
12-methyl-3-hydroxy-tridecanoyl-ACP hydro-lyase | 12-methyl-3-hydroxy-tridecanoyl-ACP → H2O + 12-methyl-trans-tridec-2-enoyl-ACP | cytosol | - | 709991.5.peg.2029 | -
12-methyl-trans-tridec-2-enoyl-ACPNAD+ oxidoreductase (A-specific) | H+ + NADH + 12-methyl-trans-tridec-2-enoyl-ACP → NAD+ + 12-methyl-tridecanoyl-ACP | cytosol | - | 709991.5.peg.787 | -
12-methyl-tridecanoyl-ACPmalonyl-[acyl-carrier-protein] C-acyltransferase (decarboxylating) | H+ + Malonyl-[acyl-carrier protein] + 12-methyl-tridecanoyl-ACP → acyl carrier protein + 14-methyl-3-oxo-pentadecanoyl-ACP + CO2 | cytosol | - | (709991.5.peg.2690 or 709991.5.peg.3197 or 709991.5.peg.1014 or 709991.5.peg.928) and 709991.5.peg.3162 | -
14-methyl-3-oxo-pentadecanoyl-ACPNADP+ oxidoreductase | H+ + NADPH + 14-methyl-3-oxo-pentadecanoyl-ACP ⇌ NADP+ + 14-methyl-3-hydroxy-pentadecanoyl-ACP | cytosol | - | 709991.5.peg.3193 or 709991.5.peg.732 or 709991.5.peg.690 or 709991.5.peg.1011 | -
14-methyl-3-hydroxy-pentadecanoyl-ACP hydro-lyase | 14-methyl-3-hydroxy-pentadecanoyl-ACP → H2O + 14-methyl-trans-pentadec-2-enoyl-ACP | cytosol | - | 709991.5.peg.2029 | -
14-methyl-trans-pentadec-2-enoyl-ACPNAD+ oxidoreductase (A-specific) | H+ + NADH + 14-methyl-trans-pentadec-2-enoyl-ACP → NAD+ + 14-methyl-pentadecanoyl-ACP | cytosol | - | 709991.5.peg.787 | -
3-methylbutanoyl-ACPmalonyl-[acyl-carrier-protein] C-acyltransferase (decarboxylating) | H+ + Malonyl-[acyl-carrier protein] + 3-methylbutanoyl-ACP,isovaleryl-ACP → acyl carrier protein + 5-methyl-3-oxo-hexanoyl-ACP + CO2 | cytosol | - | (709991.5.peg.2690 or 709991.5.peg.3197 or 709991.5.peg.1014 or 709991.5.peg.928) and 709991.5.peg.3162 | -
5-methyl-3-oxo-hexanoyl-ACPNADP+ oxidoreductase | H+ + NADPH + 5-methyl-3-oxo-hexanoyl-ACP ⇌ NADP+ + 5-methyl-3-hydroxy-hexanoyl-ACP | cytosol | - | 709991.5.peg.3193 or 709991.5.peg.732 or 709991.5.peg.690 or 709991.5.peg.1011 | -
5-methyl-3-hydroxy-hexanoyl-ACP hydro-lyase | 5-methyl-3-hydroxy-hexanoyl-ACP → H2O + 5-methyl-trans-hex-2-enoyl-ACP | cytosol | - | 709991.5.peg.2029 | -
5-methyl-trans-hex-2-enoyl-ACPNAD+ oxidoreductase (A-specific) | H+ + NADH + 5-methyl-trans-hex-2-enoyl-ACP → NAD+ + 5-methyl-hexanoyl-ACP | cytosol | - | 709991.5.peg.787 | -
5-methyl-hexanoyl-ACPmalonyl-[acyl-carrier-protein] C-acyltransferase (decarboxylating) | H+ + Malonyl-[acyl-carrier protein] + 5-methyl-hexanoyl-ACP → acyl carrier protein + 7-methyl-3-oxo-octanoyl-ACP + CO2 | cytosol | - | (709991.5.peg.2690 or 709991.5.peg.3197 or 709991.5.peg.1014 or 709991.5.peg.928) and 709991.5.peg.3162 | -
7-methyl-3-oxo-octanoyl-ACPNADP+ oxidoreductase | H+ + NADPH + 7-methyl-3-oxo-octanoyl-ACP ⇌ NADP+ + 7-methyl-3-hydroxy-octanoyl-ACP | cytosol | - | 709991.5.peg.3193 or 709991.5.peg.732 or 709991.5.peg.690 or 709991.5.peg.1011 | -
7-methyl-3-hydroxy-octanoyl-ACP hydro-lyase | 7-methyl-3-hydroxy-octanoyl-ACP → H2O + 7-methyl-trans-oct-2-enoyl-ACP | cytosol | - | 709991.5.peg.2029 | -
7-methyl-trans-oct-2-enoyl-ACPNAD+ oxidoreductase (A-specific) | H+ + NADH + 7-methyl-trans-oct-2-enoyl-ACP → NAD+ + 7-methyl-octanoyl-ACP | cytosol | - | 709991.5.peg.787 | -
7-methyl-octanoyl-ACPmalonyl-[acyl-carrier-protein] C-acyltransferase (decarboxylating) | H+ + Malonyl-[acyl-carrier protein] + 7-methyl-octanoyl-ACP → acyl carrier protein + 9-methyl-3-oxo-decanoyl-ACP + CO2 | cytosol | - | (709991.5.peg.2690 or 709991.5.peg.3197 or 709991.5.peg.1014 or 709991.5.peg.928) and 709991.5.peg.3162 | -
9-methyl-3-oxo-decanoyl-ACPNADP+ oxidoreductase | H+ + NADPH + 9-methyl-3-oxo-decanoyl-ACP ⇌ NADP+ + 9-methyl-3-hydroxy-decanoyl-ACP | cytosol | - | 709991.5.peg.3193 or 709991.5.peg.732 or 709991.5.peg.690 or 709991.5.peg.1011 | -
9-methyl-3-hydroxy-decanoyl-ACP hydro-lyase | 9-methyl-3-hydroxy-decanoyl-ACP → H2O + 9-methyl-trans-dec-2-enoyl-ACP | cytosol | - | 709991.5.peg.2029 | -
9-methyl-trans-dec-2-enoyl-ACPNAD+ oxidoreductase (A-specific) | H+ + NADH + 9-methyl-trans-dec-2-enoyl-ACP → NAD+ + 9-methyl-decanoyl-ACP | cytosol | - | 709991.5.peg.787 | -
9-methyl-decanoyl-ACPmalonyl-[acyl-carrier-protein] C-acyltransferase (decarboxylating) | H+ + Malonyl-[acyl-carrier protein] + 9-methyl-decanoyl-ACP → acyl carrier protein + 11-methyl-3-oxo-dodecanoyl-ACP + CO2 | cytosol | - | (709991.5.peg.2690 or 709991.5.peg.3197 or 709991.5.peg.1014 or 709991.5.peg.928) and 709991.5.peg.3162 | -
11-methyl-3-oxo-dodecanoyl-ACPNADP+ oxidoreductase | H+ + NADPH + 11-methyl-3-oxo-dodecanoyl-ACP ⇌ NADP+ + 11-methyl-3-hydroxy-dodecanoyl-ACP | cytosol | - | 709991.5.peg.3193 or 709991.5.peg.732 or 709991.5.peg.690 or 709991.5.peg.1011 | -
11-methyl-3-hydroxy-dodecanoyl-ACP hydro-lyase | 11-methyl-3-hydroxy-dodecanoyl-ACP → H2O + 11-methyl-trans-dodec-2-enoyl-ACP | cytosol | - | 709991.5.peg.2029 | -
11-methyl-trans-dodec-2-enoyl-ACPNAD+ oxidoreductase (A-specific) | H+ + NADH + 11-methyl-trans-dodec-2-enoyl-ACP → NAD+ + 11-methyl-dodecanoyl-ACP | cytosol | - | 709991.5.peg.787 | -
11-methyl-dodecanoyl-ACPmalonyl-[acyl-carrier-protein] C-acyltransferase (decarboxylating) | H+ + Malonyl-[acyl-carrier protein] + 11-methyl-dodecanoyl-ACP → acyl carrier protein + 13-methyl-3-oxo-tetra-decanoyl-ACP + CO2 | cytosol | - | (709991.5.peg.2690 or 709991.5.peg.3197 or 709991.5.peg.1014 or 709991.5.peg.928) and 709991.5.peg.3162 | -
13-methyl-3-oxo-tetra-decanoyl-ACPNADP+ oxidoreductase | H+ + NADPH + 13-methyl-3-oxo-tetra-decanoyl-ACP ⇌ NADP+ + 13-methyl-3-hydroxy-tetra-decanoyl-ACP | cytosol | - | 709991.5.peg.3193 or 709991.5.peg.732 or 709991.5.peg.690 or 709991.5.peg.1011 | -
13-methyl-3-hydroxy-tetra-decanoyl-ACP hydro-lyase | 13-methyl-3-hydroxy-tetra-decanoyl-ACP → H2O + 13-methyl-trans-tetra-dec-2-enoyl-ACP | cytosol | - | 709991.5.peg.2029 | -
13-methyl-trans-tetra-dec-2-enoyl-ACPNAD+ oxidoreductase (A-specific) | H+ + NADH + 13-methyl-trans-tetra-dec-2-enoyl-ACP → NAD+ + 13-methyl-tetra-decanoyl-ACP | cytosol | - | 709991.5.peg.787 | -
13-methyl-tetra-decanoyl-ACPmalonyl-[acyl-carrier-protein] C-acyltransferase (decarboxylating) | H+ + Malonyl-[acyl-carrier protein] + 13-methyl-tetra-decanoyl-ACP → acyl carrier protein + 15-methyl-3-oxo-hexa-decanoyl-ACP + CO2 | cytosol | - | (709991.5.peg.2690 or 709991.5.peg.3197 or 709991.5.peg.1014 or 709991.5.peg.928) and 709991.5.peg.3162 | -
15-methyl-3-oxo-hexa-decanoyl-ACPNADP+ oxidoreductase | H+ + NADPH + 15-methyl-3-oxo-hexa-decanoyl-ACP ⇌ NADP+ + 15-methyl-3-hydroxy-hexa-decanoyl-ACP | cytosol | - | 709991.5.peg.3193 or 709991.5.peg.732 or 709991.5.peg.690 or 709991.5.peg.1011 | -
15-methyl-3-hydroxy-hexa-decanoyl-ACP hydro-lyase | 15-methyl-3-hydroxy-hexa-decanoyl-ACP → H2O + 15-methyl-trans-hexa-dec-2-enoyl-ACP | cytosol | - | 709991.5.peg.2029 | -
15-methyl-trans-hexa-dec-2-enoyl-ACPNAD+ oxidoreductase (A-specific) | H+ + NADH + 15-methyl-trans-hexa-dec-2-enoyl-ACP → NAD+ + 15-methyl-hexa-decanoyl-ACP | cytosol | - | 709991.5.peg.787 | -
4-methyl-3-oxo-hexanoyl-ACPmalonyl-[acyl-carrier-protein] C-acyltransferase (decarboxylating) | H+ + 2-methylbutanoyl-ACP,2-methylbutyryl-ACP + Malonyl-[acyl-carrier protein] → acyl carrier protein + 4-methyl-3-oxo-hexanoyl-ACP + CO2 | cytosol | - | (709991.5.peg.2690 or 709991.5.peg.3197 or 709991.5.peg.1014 or 709991.5.peg.928) and 709991.5.peg.3162 | -
4-methyl-3-oxo-hexanoyl-ACPNADP+ oxidoreductase | H+ + NADPH + 4-methyl-3-oxo-hexanoyl-ACP ⇌ NADP+ + 4-methyl-3-hydroxy-hexanoyl-ACP | cytosol | - | 709991.5.peg.3193 or 709991.5.peg.732 or 709991.5.peg.690 or 709991.5.peg.1011 | -
4-methyl-3-hydroxy-hexanoyl-ACP hydro-lyase | 4-methyl-3-hydroxy-hexanoyl-ACP → H2O + 4-methyl-trans-hex-2-enoyl-ACP | cytosol | - | 709991.5.peg.2029 | -
4-methyl-trans-hex-2-enoyl-ACPNAD+ oxidoreductase (A-specific) | H+ + NADH + 4-methyl-trans-hex-2-enoyl-ACP → NAD+ + 4-methyl-hexanoyl-ACP | cytosol | - | 709991.5.peg.787 | -
4-methyl-hexanoyl-ACPmalonyl-[acyl-carrier-protein] C-acyltransferase (decarboxylating) | H+ + Malonyl-[acyl-carrier protein] + 4-methyl-hexanoyl-ACP → acyl carrier protein + 6-methyl-3-oxo-octanoyl-ACP + CO2 | cytosol | - | (709991.5.peg.2690 or 709991.5.peg.3197 or 709991.5.peg.1014 or 709991.5.peg.928) and 709991.5.peg.3162 | -
6-methyl-3-oxo-octanoyl-ACPNADP+ oxidoreductase | H+ + NADPH + 6-methyl-3-oxo-octanoyl-ACP ⇌ NADP+ + 6-methyl-3-hydroxy-octanoyl-ACP | cytosol | - | 709991.5.peg.3193 or 709991.5.peg.732 or 709991.5.peg.690 or 709991.5.peg.1011 | -
6-methyl-3-hydroxy-octanoyl-ACP hydro-lyase | 6-methyl-3-hydroxy-octanoyl-ACP → H2O + 6-methyl-trans-oct-2-enoyl-ACP | cytosol | - | 709991.5.peg.2029 | -
6-methyl-trans-oct-2-enoyl-ACPNAD+ oxidoreductase (A-specific) | H+ + NADH + 6-methyl-trans-oct-2-enoyl-ACP → NAD+ + 6-methyl-octanoyl-ACP | cytosol | - | 709991.5.peg.787 | -
6-methyl-octanoyl-ACPmalonyl-[acyl-carrier-protein] C-acyltransferase (decarboxylating) | H+ + Malonyl-[acyl-carrier protein] + 6-methyl-octanoyl-ACP → acyl carrier protein + 8-methyl-3-oxo-decanoyl-ACP + CO2 | cytosol | - | (709991.5.peg.2690 or 709991.5.peg.3197 or 709991.5.peg.1014 or 709991.5.peg.928) and 709991.5.peg.3162 | -
8-methyl-3-oxo-decanoyl-ACPNADP+ oxidoreductase | H+ + NADPH + 8-methyl-3-oxo-decanoyl-ACP ⇌ NADP+ + 8-methyl-3-hydroxy-decanoyl-ACP | cytosol | - | 709991.5.peg.3193 or 709991.5.peg.732 or 709991.5.peg.690 or 709991.5.peg.1011 | -
8-methyl-3-hydroxy-decanoyl-ACP hydro-lyase | 8-methyl-3-hydroxy-decanoyl-ACP → H2O + 8-methyl-trans-dec-2-enoyl-ACP | cytosol | - | 709991.5.peg.2029 | -
8-methyl-trans-dec-2-enoyl-ACPNAD+ oxidoreductase (A-specific) | H+ + NADH + 8-methyl-trans-dec-2-enoyl-ACP → NAD+ + 8-methyl-decanoyl-ACP | cytosol | - | 709991.5.peg.787 | -
8-methyl-decanoyl-ACPmalonyl-[acyl-carrier-protein] C-acyltransferase (decarboxylating) | H+ + Malonyl-[acyl-carrier protein] + 8-methyl-decanoyl-ACP → acyl carrier protein + 10-methyl-3-oxo-dodecanoyl-ACP + CO2 | cytosol | - | (709991.5.peg.2690 or 709991.5.peg.3197 or 709991.5.peg.1014 or 709991.5.peg.928) and 709991.5.peg.3162 | -
10-methyl-3-oxo-dodecanoyl-ACPNADP+ oxidoreductase | H+ + NADPH + 10-methyl-3-oxo-dodecanoyl-ACP ⇌ NADP+ + 10-methyl-3-hydroxy-dodecanoyl-ACP | cytosol | - | 709991.5.peg.3193 or 709991.5.peg.732 or 709991.5.peg.690 or 709991.5.peg.1011 | -
10-methyl-3-hydroxy-dodecanoyl-ACP hydro-lyase | 10-methyl-3-hydroxy-dodecanoyl-ACP → H2O + 10-methyl-trans-dodec-2-enoyl-ACP | cytosol | - | 709991.5.peg.2029 | -
10-methyl-trans-dodec-2-enoyl-ACPNAD+ oxidoreductase (A-specific) | H+ + NADH + 10-methyl-trans-dodec-2-enoyl-ACP → NAD+ + 10-methyl-dodecanoyl-ACP | cytosol | - | 709991.5.peg.787 | -
10-methyl-dodecanoyl-ACPmalonyl-[acyl-carrier-protein] C-acyltransferase (decarboxylating) | H+ + Malonyl-[acyl-carrier protein] + 10-methyl-dodecanoyl-ACP → acyl carrier protein + 12-methyl-3-oxo-tetra-decanoyl-ACP + CO2 | cytosol | - | (709991.5.peg.2690 or 709991.5.peg.3197 or 709991.5.peg.1014 or 709991.5.peg.928) and 709991.5.peg.3162 | -
12-methyl-3-oxo-tetra-decanoyl-ACPNADP+ oxidoreductase | H+ + NADPH + 12-methyl-3-oxo-tetra-decanoyl-ACP ⇌ NADP+ + 12-methyl-3-hydroxy-tetra-decanoyl-ACP | cytosol | - | 709991.5.peg.3193 or 709991.5.peg.732 or 709991.5.peg.690 or 709991.5.peg.1011 | -
12-methyl-3-hydroxy-tetra-decanoyl-ACP hydro-lyase | 12-methyl-3-hydroxy-tetra-decanoyl-ACP → H2O + 12-methyl-trans-tetra-dec-2-enoyl-ACP | cytosol | - | 709991.5.peg.2029 | -
12-methyl-trans-tetra-dec-2-enoyl-ACPNAD+ oxidoreductase (A-specific) | H+ + NADH + 12-methyl-trans-tetra-dec-2-enoyl-ACP → NAD+ + 12-methyl-tetra-decanoyl-ACP | cytosol | - | 709991.5.peg.787 | -
12-methyl-tetra-decanoyl-ACPmalonyl-[acyl-carrier-protein] C-acyltransferase (decarboxylating) | H+ + Malonyl-[acyl-carrier protein] + 12-methyl-tetra-decanoyl-ACP → acyl carrier protein + 14-methyl-3-oxo-hexa-decanoyl-ACP + CO2 | cytosol | - | (709991.5.peg.2690 or 709991.5.peg.3197 or 709991.5.peg.1014 or 709991.5.peg.928) and 709991.5.peg.3162 | -
14-methyl-3-oxo-hexa-decanoyl-ACPNADP+ oxidoreductase | H+ + NADPH + 14-methyl-3-oxo-hexa-decanoyl-ACP ⇌ NADP+ + 14-methyl-3-hydroxy-hexa-decanoyl-ACP | cytosol | - | 709991.5.peg.3193 or 709991.5.peg.732 or 709991.5.peg.690 or 709991.5.peg.1011 | -
14-methyl-3-hydroxy-hexa-decanoyl-ACP hydro-lyase | 14-methyl-3-hydroxy-hexa-decanoyl-ACP → H2O + 14-methyl-trans-hexa-dec-2-enoyl-ACP | cytosol | - | 709991.5.peg.2029 | -
14-methyl-trans-hexa-dec-2-enoyl-ACPNAD+ oxidoreductase (A-specific) | H+ + NADH + 14-methyl-trans-hexa-dec-2-enoyl-ACP → NAD+ + 14-methyl-hexa-decanoyl-ACP | cytosol | - | 709991.5.peg.787 | -
3-hydroxyacyl-CoA ((R)-3-hydroxybutanoyl-CoA) | (R)-3-hydroxybutanoyl-CoA(4-) ⇌ H2O + crotonoyl-CoA(4-) | cytosol | - | 709991.5.peg.3393 | -
beta-ketoacyl-ACP synthase | H+ + Malonyl-[acyl-carrier protein] + Acetyl-ACP → acyl carrier protein + Acetoacetyl-ACP + CO2 | cytosol | 2.3.1.-, 2.3.1.179, 2.3.1.180 | (709991.5.peg.2690 or 709991.5.peg.3197 or 709991.5.peg.1014 or 709991.5.peg.928) and 709991.5.peg.3162 | -
3-oxoacyl-[acyl-carrier-protein] reductase (n-C4:0) | H+ + NADPH + Acetoacetyl-ACP ⇌ NADP+ + (3R)-3-Hydroxyacyl-[acyl-carrier protein] | cytosol | 1.1.1.100 | 709991.5.peg.3193 or 709991.5.peg.732 or 709991.5.peg.690 or 709991.5.peg.1011 | -
3-hydroxyacyl-[acyl-carrier-protein] dehydratase (n-C4:0) | (3R)-3-Hydroxyacyl-[acyl-carrier protein] → H2O + But-2-enoyl-[acyl-carrier protein] | cytosol | 4.2.1.58 | 709991.5.peg.2029 | -
enoyl-[acyl-carrier-protein] reductase (NADH) (n-C4:0) | H+ + NADH + But-2-enoyl-[acyl-carrier protein] → NAD+ + Butyryl-ACP (n-C4:0ACP) | cytosol | 2.3.1.- | 709991.5.peg.787 | -
3-oxoacyl-[acyl-carrier-protein] synthase (n-C6:0) | H+ + Malonyl-[acyl-carrier protein] + Butyryl-ACP (n-C4:0ACP) → acyl carrier protein + 3-Oxohexanoyl-[acyl-carrier protein] + CO2 | cytosol | 2.3.1.86 | (709991.5.peg.2690 or 709991.5.peg.3197 or 709991.5.peg.1014 or 709991.5.peg.928) and 709991.5.peg.3162 | -
3-oxoacyl-[acyl-carrier-protein] reductase (n-C6:0) | H+ + NADPH + 3-Oxohexanoyl-[acyl-carrier protein] ⇌ NADP+ + (R)-3-Hydroxyhexanoyl-[acyl-carrier protein] | cytosol | 1.1.1.100, 2.3.1.-, 2.3.1.85 | 709991.5.peg.3193 or 709991.5.peg.732 or 709991.5.peg.690 or 709991.5.peg.1011 | -
3-hydroxyacyl-[acyl-carrier-protein] dehydratase (n-C6:0) | (R)-3-Hydroxyhexanoyl-[acyl-carrier protein] → H2O + trans-Hex-2-enoyl-[acyl-carrier protein] | cytosol | 2.3.1.-, 2.3.1.85, 2.3.1.86 | 709991.5.peg.2029 | -
enoyl-[acyl-carrier-protein] reductase (NADH) (n-C6:0) | H+ + NADH + trans-Hex-2-enoyl-[acyl-carrier protein] → NAD+ + Hexanoyl-ACP (n-C6:0ACP) | cytosol | 2.3.1.- | 709991.5.peg.787 | -
3-oxoacyl-[acyl-carrier-protein] synthase (n-C8:0) | H+ + Malonyl-[acyl-carrier protein] + Hexanoyl-ACP (n-C6:0ACP) → acyl carrier protein + 3-Oxooctanoyl-[acyl-carrier protein] + CO2 | cytosol | 2.3.1.86 | (709991.5.peg.2690 or 709991.5.peg.3197 or 709991.5.peg.1014 or 709991.5.peg.928) and 709991.5.peg.3162 | -
3-oxoacyl-[acyl-carrier-protein] reductase (n-C8:0) | H+ + NADPH + 3-Oxooctanoyl-[acyl-carrier protein] ⇌ NADP+ + (R)-3-Hydroxyoctanoyl-[acyl-carrier protein] | cytosol | 1.1.1.100, 2.3.1.-, 2.3.1.85 | 709991.5.peg.3193 or 709991.5.peg.732 or 709991.5.peg.690 or 709991.5.peg.1011 | -
3-hydroxyacyl-[acyl-carrier-protein] dehydratase (n-C8:0) | (R)-3-Hydroxyoctanoyl-[acyl-carrier protein] → H2O + trans-Oct-2-enoyl-[acyl-carrier protein] | cytosol | 2.3.1.-, 2.3.1.85, 2.3.1.86 | 709991.5.peg.2029 | -
enoyl-[acyl-carrier-protein] reductase (NADH) (n-C8:0) | H+ + NADH + trans-Oct-2-enoyl-[acyl-carrier protein] → NAD+ + Octanoyl-ACP (n-C8:0ACP) | cytosol | 2.3.1.- | 709991.5.peg.787 | -
3-oxoacyl-[acyl-carrier-protein] synthase (n-C10:0) | H+ + Malonyl-[acyl-carrier protein] + Octanoyl-ACP (n-C8:0ACP) → acyl carrier protein + 3-Oxodecanoyl-[acyl-carrier protein] + CO2 | cytosol | 2.3.1.86 | (709991.5.peg.2690 or 709991.5.peg.3197 or 709991.5.peg.1014 or 709991.5.peg.928) and 709991.5.peg.3162 | -
3-oxoacyl-[acyl-carrier-protein] reductase (n-C10:0) | H+ + NADPH + 3-Oxodecanoyl-[acyl-carrier protein] ⇌ NADP+ + (R)-3-Hydroxydecanoyl-[acyl-carrier protein] | cytosol | 1.1.1.100, 2.3.1.-, 2.3.1.85 | 709991.5.peg.3193 or 709991.5.peg.732 or 709991.5.peg.690 or 709991.5.peg.1011 | -
3-hydroxyacyl-[acyl-carrier-protein] dehydratase (n-C10:0) | (R)-3-Hydroxydecanoyl-[acyl-carrier protein] → H2O + trans-Dec-2-enoyl-[acyl-carrier protein] | cytosol | 2.3.1.-, 2.3.1.85, 2.3.1.86 | 709991.5.peg.2029 | -
enoyl-[acyl-carrier-protein] reductase (NADH) (n-C10:0) | H+ + NADH + trans-Dec-2-enoyl-[acyl-carrier protein] → NAD+ + Decanoyl-ACP (n-C10:0ACP) | cytosol | 2.3.1.- | 709991.5.peg.787 | -
3-oxoacyl-[acyl-carrier-protein] synthase (n-C12:0) | H+ + Malonyl-[acyl-carrier protein] + Decanoyl-ACP (n-C10:0ACP) → acyl carrier protein + 3-Oxododecanoyl-[acyl-carrier protein] + CO2 | cytosol | 2.3.1.86 | (709991.5.peg.2690 or 709991.5.peg.3197 or 709991.5.peg.1014 or 709991.5.peg.928) and 709991.5.peg.3162 | -
3-oxoacyl-[acyl-carrier-protein] reductase (n-C12:0) | H+ + NADPH + 3-Oxododecanoyl-[acyl-carrier protein] ⇌ NADP+ + (R)-3-Hydroxydodecanoyl-[acyl-carrier protein] | cytosol | 1.1.1.100, 2.3.1.-, 2.3.1.85 | 709991.5.peg.3193 or 709991.5.peg.732 or 709991.5.peg.690 or 709991.5.peg.1011 | -
3-hydroxyacyl-[acyl-carrier-protein] dehydratase (n-C12:0) | (R)-3-Hydroxydodecanoyl-[acyl-carrier protein] → H2O + trans-Dodec-2-enoyl-[acyl-carrier protein] | cytosol | 2.3.1.-, 2.3.1.85, 2.3.1.86 | 709991.5.peg.2029 | -
enoyl-[acyl-carrier-protein] reductase (NADH) (n-C12:0) | H+ + NADH + trans-Dodec-2-enoyl-[acyl-carrier protein] → NAD+ + Dodecanoyl-ACP (n-C12:0ACP) | cytosol | 2.3.1.- | 709991.5.peg.787 | -
3-oxoacyl-[acyl-carrier-protein] synthase (n-C14:0) | H+ + Malonyl-[acyl-carrier protein] + Dodecanoyl-ACP (n-C12:0ACP) → acyl carrier protein + 3-Oxotetradecanoyl-[acyl-carrier protein] + CO2 | cytosol | 2.3.1.86 | (709991.5.peg.2690 or 709991.5.peg.3197 or 709991.5.peg.1014 or 709991.5.peg.928) and 709991.5.peg.3162 | -
3-oxoacyl-[acyl-carrier-protein] reductase (n-C14:0) | H+ + NADPH + 3-Oxotetradecanoyl-[acyl-carrier protein] ⇌ NADP+ + (R)-3-Hydroxytetradecanoyl-[acyl-carrier protein] | cytosol | 1.1.1.100, 2.3.1.-, 2.3.1.85 | 709991.5.peg.3193 or 709991.5.peg.732 or 709991.5.peg.690 or 709991.5.peg.1011 | -
3-hydroxyacyl-[acyl-carrier-protein] dehydratase (n-C14:0) | (R)-3-Hydroxytetradecanoyl-[acyl-carrier protein] → H2O + trans-Tetradec-2-enoyl-[acyl-carrier protein] | cytosol | 2.3.1.-, 2.3.1.85, 2.3.1.86 | 709991.5.peg.2029 | -
enoyl-[acyl-carrier-protein] reductase (NADH) (n-C14:0) | H+ + NADH + trans-Tetradec-2-enoyl-[acyl-carrier protein] → NAD+ + Myristoyl-ACP (n-C14:0ACP) | cytosol | 2.3.1.- | 709991.5.peg.787 | -
3-oxoacyl-[acyl-carrier-protein] synthase (n-C16:0) | H+ + Malonyl-[acyl-carrier protein] + Myristoyl-ACP (n-C14:0ACP) → acyl carrier protein + 3-Oxohexadecanoyl-[acyl-carrier protein] + CO2 | cytosol | 2.3.1.86 | (709991.5.peg.2690 or 709991.5.peg.3197 or 709991.5.peg.1014 or 709991.5.peg.928) and 709991.5.peg.3162 | -
3-oxoacyl-[acyl-carrier-protein] reductase (n-C16:0) | H+ + NADPH + 3-Oxohexadecanoyl-[acyl-carrier protein] ⇌ NADP+ + R-3-hydroxypalmitoyl-[acyl-carrier protein] | cytosol | 1.1.1.100, 2.3.1.-, 2.3.1.85 | 709991.5.peg.3193 or 709991.5.peg.732 or 709991.5.peg.690 or 709991.5.peg.1011 | -
3-hydroxyacyl-[acyl-carrier-protein] dehydratase (n-C16:0) | R-3-hydroxypalmitoyl-[acyl-carrier protein] → H2O + trans-Hexadec-2-enoyl-[acyl-carrier protein] | cytosol | 2.3.1.-, 2.3.1.85, 2.3.1.86 | 709991.5.peg.2029 | -
enoyl-[acyl-carrier-protein] reductase (NADH) (n-C16:0) | H+ + NADH + trans-Hexadec-2-enoyl-[acyl-carrier protein] → NAD+ + Palmitoyl-ACP (n-C16:0ACP) | cytosol | 1.3.1.9 | 709991.5.peg.787 | -
3-oxoacyl-[acyl-carrier-protein] synthase (n-C18:0) | H+ + Malonyl-[acyl-carrier protein] + Palmitoyl-ACP (n-C16:0ACP) → acyl carrier protein + 3-Oxooctadecanoyl-[acyl-carrier protein] + CO2 | cytosol | 2.3.1.41 | (709991.5.peg.2690 or 709991.5.peg.3197 or 709991.5.peg.1014 or 709991.5.peg.928) and 709991.5.peg.3162 | -
3-oxoacyl-[acyl-carrier-protein] reductase (n-C18:0) | H+ + NADPH + 3-Oxooctadecanoyl-[acyl-carrier protein] ⇌ NADP+ + (R)-3-Hydroxyoctadecanoyl-[acyl-carrier protein] | cytosol | 1.1.1.100 | 709991.5.peg.3193 or 709991.5.peg.732 or 709991.5.peg.690 or 709991.5.peg.1011 | -
3-hydroxyacyl-[acyl-carrier-protein] dehydratase (n-C18:0) | (R)-3-Hydroxyoctadecanoyl-[acyl-carrier protein] → H2O + trans-octadec-2-enoyl-[acyl-carrier protein] | cytosol | 2.3.1.-, 4.2.1.-, 4.2.1.61 | 709991.5.peg.2029 | -
enoyl-[acyl-carrier-protein] reductase (NADH) (n-C18:0) | H+ + NADH + trans-octadec-2-enoyl-[acyl-carrier protein] → NAD+ + Octadecanoyl-ACP (n-C18:0ACP) | cytosol | 1.3.1.9 | 709991.5.peg.787 | -
3-hydroxy-palmetoyl-ACP synthesis | 2 H+ + NADPH + Malonyl-[acyl-carrier protein] + Myristoyl-ACP (n-C14:0ACP) → NADP+ + acyl carrier protein + R-3-hydroxypalmitoyl-[acyl-carrier protein] + CO2 | cytosol | - | - | -